Gut microbiome atlas model msp_0389: Terpenoid backbone biosynthesis
Organism: Faecalibacterium prausnitzii 4 (metagenomic species pangenome msp_0389)
17 reactions.
The model file names no subsystems; reactions are grouped by the subsystem or pathway that their identifiers have in BiGG, VMH, KEGG or MetaCyc, so a group may be only a fragment of its pathway.

1. (R)-Mevalonate:NAD+ oxidoreductase (CoA-acetylating), EC 1.1.1.88
   2 NAD + CoA + Mevalonic acid <-> 2 NADH + 2 H+ + HMG-CoA  (cytosol)

2. ATP:(R)-mevalonate 5-phosphotransferase, EC 2.7.1.36
   ATP + Mevalonic acid -> ADP + 5-phosphomevalonate  (cytosol)

3. ATP:(R)-5-phosphomevalonate phosphotransferase, EC 2.7.4.2
   ATP + 5-phosphomevalonate <-> ADP + 5-diphosphomevalonate  (cytosol)

4. ATP:(R)-5-diphosphomevalonate carboxy-lyase (dehydrating), EC 4.1.1.33
   ATP + 5-diphosphomevalonate -> ADP + Phosphate + CO2 + Isopentenyldiphosphate  (cytosol)

5. Isopentenyl-diphosphate delta3-delta2-isomerase, EC 5.3.3.2
   Isopentenyldiphosphate <-> DMAPP  (cytosol)

6. Dimethylallyl-diphosphate:isopentenyl-diphosphate, EC 2.5.1.1, 2.5.1.10, 2.5.1.29
   Isopentenyldiphosphate + DMAPP -> PPi + Geranyldiphosphate  (cytosol)

7. Geranyl-diphosphate:isopentenyl-diphosphate geranyltrans-transferase, EC 2.5.1.1, 2.5.1.10, 2.5.1.29
   Isopentenyldiphosphate + Geranyldiphosphate -> PPi + Farnesyldiphosphate  (cytosol)

8. trans,trans-Farnesyl-diphosphate:isopentenyl-diphosphate, EC 2.5.1.29
   Isopentenyldiphosphate + Farnesyldiphosphate -> PPi + Geranylgeranyl diphosphate  (cytosol)

9. decaprenyl synthase, EC 2.5.1.91
   7 Isopentenyldiphosphate + Farnesyldiphosphate -> 7 PPi + all trans Decaprenyl diphosphate  (cytosol)

10. di-trans,poly-cis-Decaprenyl-diphosphate:isopentenyl-diphosphate, EC 2.5.1.31
   7 Isopentenyldiphosphate + trans,trans,cis-Geranylgeranyl diphosphate -> 7 PPi + Bactoprenyl diphosphate  (cytosol)

11. CTP: 2-C-Methyl-D-erythritol 4-phosphate cytidylyltransferase, EC 2.7.7.60
   CTP + 2-C-methyl-D-erythritol4-phosphate <-> PPi + 4--cytidine5-diphospho-2-C-methyl-D-erythritol  (cytosol)

12. ATP: 4-(Cytidine 5'-diphospho)-2-C-methyl-D-erythritol, EC 2.7.1.148
   ATP + 4--cytidine5-diphospho-2-C-methyl-D-erythritol <-> ADP + 2-phospho-4--cytidine5-diphospho-2-C-methyl-D-erythritol  (cytosol)

13. 2-Phospho-4-(cytidine 5'-diphospho)-2-C-methyl-D-erythritol, EC 4.6.1.12
   CMP + 2-C-methyl-D-erythritol2-4-cyclodiphosphate -> 2-phospho-4--cytidine5-diphospho-2-C-methyl-D-erythritol  (cytosol)

14. 1-Deoxy-D-xylulose-5-phosphate isomeroreductase, EC 1.1.1.267
   NADP + 2-C-methyl-D-erythritol4-phosphate <-> NADPH + H+ + 1-deoxy-D-xylulose5-phosphate  (cytosol)

15. (E)-4-hydroxy-3-methylbut-2-en-1-yl-diphosphate:oxidized ferredoxinoxidoreductase (hydrating), EC 1.17.7.1
   2-C-methyl-D-erythritol2-4-cyclodiphosphate + 2 Reducedferredoxin <-> H2O + 1-Hydroxy-2-methyl-2-butenyl 4-diphosphate + 2 Oxidizedferredoxin  (cytosol)

16. isopentenyl-diphosphate:NAD(P)+ oxidoreductase, EC 1.17.1.2
   NADPH + H+ + 1-Hydroxy-2-methyl-2-butenyl 4-diphosphate -> H2O + NADP + Isopentenyldiphosphate  (cytosol)

17. 1-hydroxy-2-methyl-2-(E)-butenyl 4-diphosphate reductase (dmpp), EC 1.17.1.2
   NADH + H+ + 1-Hydroxy-2-methyl-2-butenyl 4-diphosphate -> H2O + NAD + DMAPP  (cytosol)